Geraniol degradation in Salmonella enterica subsp enterica serovar Hadar str 2012K 0272
Subsystem of AGORA2 Salmonella enterica subsp enterica serovar Hadar str 2012K 0272, a genome-scale metabolic model of Salmonella enterica subsp enterica serovar Hadar str 2012K 0272, version 2.01. It holds 4 reactions and 9 genes.

- Geranyl diphosphate + H2O <-> (3R)-Linalool + Diphosphate in the cytosol. geranyl-diphosphate diphosphate-lyase [(3R)-linalool-forming], encoded by L092_RS0115595 or WP_000424187.1.
- H2O + NAD+ + trans-Citral <-> Geranic acid + 2 H+ + NADH in the cytosol. geranial:NAD+ oxidoreductase, encoded by WP_000799940.1 or WP_001289141.1 or L092_RS0121890.
- 3-Hydroxy-5-methylhex-4-enoyl-CoA + NAD+ <-> 5-Methyl-3-oxo-4-hexenoyl-CoA + H+ + NADH in the cytosol. 3-hydroxy-5-methylhex-4-enoyl-CoA:NAD+ oxidoreductase, encoded by L092_RS0117180 or L092_RS0108695.
- 3-Hydroxy-3-(4-methylpent-3-en-1-yl)glutaryl-CoA <-> 7-Methyl-3-oxo-6-octenoyl-CoA + Acetate in the cytosol. 3-hydroxy-3-(4-methylpent-3-en-1-yl)glutaryl-CoA acetate-lyase, encoded by WP_001029665.1 or L092_RS0119760.

Genes: L092_RS0115595, WP_000424187.1, WP_000799940.1, WP_001289141.1, L092_RS0121890, L092_RS0117180, L092_RS0108695, WP_001029665.1, L092_RS0119760